Valine, leucine and isoleucine degradation in Listeria monocytogenes serotype 4b str. 02-6679
Subsystem of 1196174.3 (emmamglass/PATHGENN), a genome-scale metabolic model of Listeria monocytogenes serotype 4b str. 02-6679. It holds 14 reactions and 11 genes.
The model file names no subsystems; reactions are grouped by the subsystem or pathway that their identifiers have in BiGG, VMH, KEGG or MetaCyc, so a group may be only a fragment of its pathway.
Gene identifiers with a prefix, such as lis:LIL_20263, appear to be sequence matches in KEGG and can belong to other species.

- L-methylmalonyl-CoA <=> Succinyl-CoA in the cytosol. (R)-Methylmalonyl-Coa Coa-Carbonylmutase (EC 5.4.99.2), encoded by lis:LIL_20263.
- 2-Oxoglutarate + L-Valine <=> L-Glutamate + 3-Methyl-2-oxobutanoate in the cytosol. Valine Transaminase (EC 2.6.1.42, 2.6.1.6), encoded by lmf:LMOf2365_0999.
- L-Isoleucine + 2-Oxoglutarate <=> L-Glutamate + 3MOP in the cytosol. Isoleucine Transaminase (EC 2.6.1.42), encoded by lmf:LMOf2365_0999.
- L-Leucine + 2-Oxoglutarate <=> L-Glutamate + 4MOP in the cytosol. BRANCHED-CHAINAMINOTRANSFERLEU-RXN (EC 2.6.1.42, 2.6.1.6, 2.6.1.67), encoded by lmf:LMOf2365_0999.
- 4MOP + TPP + H+ <=> 3-Methyl-1-hydroxybutyl-TPP + CO2 in the cytosol. 3-methyl-2-oxobutanoate dehydrogenase, 4-Methyl-2-oxopentanoate transforming (EC 1.2.4.4), encoded by lmf:LMOf2365_1390 or lmf:LMOf2365_1389 or sta:STHERM_c19760.
- TPP + H+ + 3MOP <=> 2-Methyl-1-hydroxybutyl-TPP + CO2 in the cytosol. 3-methyl-2-oxobutanoate dehydrogenase, 3-Methyl-2-oxopentanoate transforming (EC 1.2.4.4), encoded by lmf:LMOf2365_1390 or lmf:LMOf2365_1389 or sta:STHERM_c19760.
- TPP + H+ + 3-Methyl-2-oxobutanoate <=> CO2 + 2-Methyl-1-hydroxypropyl-TPP in the cytosol. 3-methyl-2-oxobutanoate dehydrogenase (EC 1.2.4.4), encoded by lmf:LMOf2365_1390 or lmf:LMOf2365_1389 or sta:STHERM_c19760.
- 2-Methyl-1-hydroxypropyl-TPP + Lipoamide <=> TPP + S-(2-Methylpropionyl)-dihydrolipoamide in the cytosol. 3-methyl-2-oxobutanoate dehydrogenase, 2-Methyl-1-hydroxypropyl-ThPP transforming (EC 1.2.4.4), encoded by lmf:LMOf2365_1390 or lmf:LMOf2365_1389 or sta:STHERM_c19760.
- S-(2-Methylpropionyl)-dihydrolipoamide + CoA <=> Isobutyryl-CoA + Dihydrolipoamide in the cytosol. Dihydrolipoyllysine-Residue (2-Methylpropanoyl)Transferase, Isobutyryl-Coa Forming (EC 2.3.1.168), encoded by lmf:LMOf2365_1391.
- (2R)-3-hydroxy-2-methylpropanoate + NAD <=> NADH + H+ + (2S)-2-methyl-3-oxopropanoate in the cytosol. 3-Hydroxy-2-methylpropanoate:NAD+ oxidoreductase (EC 1.1.1.31, 1.1.1.35), encoded by agg:C1N71_08175 or lmf:LMOf2365_1026 or rhj:HZY79_16025.
- (2S)-2-methyl-3-oxopropanoate + NAD + CoA <=> NADH + CO2 + Propionyl-CoA in the cytosol. Methylmalonate-Semialdehyde Dehydrogenase (Acylating) (EC 1.2.1.27), encoded by lmot:LMOSLCC2540_0395.
- Methacrylyl-CoA + H2O <=> (S)-3-Hydroxyisobutyryl-CoA in the cytosol. (S)-3-Hydroxyisobutyryl-CoA hydro-lyase (EC 4.2.1.17), encoded by dex:HWD60_13890.
- Dimethylacryloyl-CoA + H2O <=> 3-Hydroxyisovaleryl-CoA in the cytosol. Enoyl-Coa Hydratase, 3-Hydroxyisovaleryl-Coa Forming (EC 4.2.1.17), encoded by dex:HWD60_13890.
- 2-methyl-3-hydroxy-butyryl-CoA <=> Tiglyl-CoA + H2O in the cytosol. Unsaturated Acyl-Coa Hydratase (EC 4.2.1.17), encoded by dex:HWD60_13890.

Genes: lmf:LMOf2365_1391, lis:LIL_20263, lmf:LMOf2365_1390, lmf:LMOf2365_1389, sta:STHERM_c19760, lmot:LMOSLCC2540_0395, lmf:LMOf2365_0999, agg:C1N71_08175, lmf:LMOf2365_1026, rhj:HZY79_16025, dex:HWD60_13890